One subsystem of 2702.438 (emmamglass/bacterialvaginosis_interactions), a genome-scale metabolic model of Gardnerella vaginalis: 9 reactions and 13 genes.
The model file names no subsystems; reactions are grouped by the subsystem or pathway that their identifiers have in BiGG, VMH, KEGG or MetaCyc, so a group may be only a fragment of its pathway.
Gene identifiers with a prefix, such as gvg:HMPREF0421_20588, appear to be sequence matches in KEGG and can belong to other species.

1. ARGSS, EC 6.3.4.5
   Citrulline + ATP + L-Aspartate → L-Argininosuccinate + PPi + AMP + 2 H+  (cytosol)
   Genes: gvg:HMPREF0421_20588

2. 2-(Nomega-L-arginino)succinate arginine-lyase (fumarate-forming), EC 4.3.2.1
   L-Argininosuccinate ⇌ L-Arginine + Fumarate  (cytosol)
   Genes: gvh:HMPREF9231_0962

3. Glucosamine--Fructose-6-Phosphate Aminotransferase (Isomerizing), EC 2.6.1.16
   L-Glutamine + D-fructose-6-phosphate ⇌ L-Glutamate + D-Glucosamine phosphate  (cytosol)
   Genes: gvg:HMPREF0421_20924

4. 2-oxoglutarate-glutamate aminotransferase, EC 2.6.1.1
   2-Oxoglutarate + L-Aspartate ⇌ Oxaloacetate + L-Glutamate  (cytosol)
   Genes: gvh:HMPREF9231_1230

5. GOGAT, EC 1.4.1.13
   NADP + 2 L-Glutamate ⇌ NADPH + 2-Oxoglutarate + L-Glutamine + H+  (cytosol)
   Genes: pho:PH0876 or dps:DP0632

6. Glutamate Dehydrogenase 2, EC 1.4.1.3, 1.4.1.4
   H2O + NADP + L-Glutamate ⇌ NADPH + NH3 + 2-Oxoglutarate + H+  (cytosol)
   Genes: pho:PH0876 or dps:DP0632

7. ALT, EC 2.6.1.2
   2-Oxoglutarate + L-Alanine ⇌ Pyruvate + L-Glutamate  (cytosol)
   Genes: gvg:HMPREF0421_20798 or gvh:HMPREF9231_0108

8. Glutamate-Ammonia Ligase, EC 6.3.1.2
   ATP + NH3 + L-Glutamate → ADP + Phosphate + L-Glutamine + H+  (cytosol)
   Genes: gvg:HMPREF0421_20521 or gvg:HMPREF0421_20432

9. GLUN, EC 3.5.1.2, 3.5.1.38, 6.3.5.4
   H2O + L-Glutamine → NH3 + L-Glutamate  (cytosol)
   Genes: gvg:HMPREF0421_20758 or haxi:HAALTHF_04080n or gvg:HMPREF0421_20757

Genes: gvg:HMPREF0421_20924, gvg:HMPREF0421_20758, haxi:HAALTHF_04080n, gvg:HMPREF0421_20757, gvh:HMPREF9231_1230, pho:PH0876, dps:DP0632, gvg:HMPREF0421_20798, gvh:HMPREF9231_0108, gvg:HMPREF0421_20588, gvg:HMPREF0421_20521, gvg:HMPREF0421_20432, gvh:HMPREF9231_0962

Subsystem: Alanine, aspartate and glutamate metabolism